Glycolysis / Gluconeogenesis in Desulfovibrio desulfuricans (strain G20)
Subsystem of Path2Models BMID000000140766, a genome-scale metabolic model of Desulfovibrio desulfuricans (strain G20). It holds 39 reactions and 86 genes.
The model assigns no subsystems; reactions are grouped by the KEGG pathway of their KEGG reaction, so a group may be only a fragment of its pathway. Arrows are two-way because the pipeline did not curate directions.

- D-fructofuranose 1,6-bisphosphate(4-) <-> D-glyceraldehyde 3-phosphate + glycerone phosphate in the intracellular. D-fructose-1,6-bisphosphate D-glyceraldehyde-3-phosphate-lyase (glycerone-phosphate-forming) (EC 4.1.2.13), encoded by Dde_2341 or Dde_3489 or Dde_3490 or Dde_3502 or MetaCyc_GH1L_2095_MONOMER or MetaCyc_GH1L_3110_MONOMER or MetaCyc_GH1L_3111_MONOMER or MetaCyc_GH1L_3119_MONOMER. KEGG R01068, R01070.
- H(+) + NADH(2-) + 3-phosphonato-D-glyceroyl phosphate(4-) <-> D-glyceraldehyde 3-phosphate + NAD(+) + phosphate in the intracellular. D-glyceraldehyde-3-phosphate:NAD+ oxidoreductase (phosphorylating) (EC 1.2.1.12, 1.2.1.13, 1.2.1.59), encoded by Dde_2342 or Dde_3736 or MetaCyc_GH1L_2096_MONOMER or MetaCyc_GH1L_3330_MONOMER. KEGG R01061.
- glycerone phosphate <-> D-glyceraldehyde 3-phosphate in the intracellular. D-glyceraldehyde-3-phosphate aldose-ketose-isomerase (EC 5.3.1.1), encoded by Dde_1989 or MetaCyc_GH1L_1769_MONOMER. KEGG R01015.
- 2 H(+) + 3-phospho-D-glycerate + 2 reduced ferredoxin <-> 2 oxidized ferredoxin + H2O + D-glyceraldehyde 3-phosphate in the intracellular. D-glyceraldehyde-3-phosphate:ferredoxin oxidoreductase (EC 1.2.7.5, 1.2.7.6), encoded by Dde_2460 or Dde_2943. KEGG R07159.
- H(+) + 3-phosphonato-D-glyceroyl phosphate(4-) + NADPH <-> NADP(+) + D-glyceraldehyde 3-phosphate + phosphate in the intracellular. D-glyceraldehyde-3-phosphate:NADP+ oxidoreductase (phosphorylating) (EC 1.2.1.13, 1.2.1.59), encoded by Dde_2342 or Dde_3736. KEGG R01063.
- H2O + NADP(+) + D-glyceraldehyde 3-phosphate <-> 2 H(+) + 3-phospho-D-glycerate + NADPH in the intracellular. D-glyceraldehyde 3-phosphate:NADP+ oxidoreductase (EC 1.2.1.9), encoded by Dde_2460 or Dde_2943. KEGG R01058.
- 3-phospho-D-glycerate <-> 2-phospho-D-glycerate in the intracellular. 2-Phospho-D-glycerate 2,3-phosphomutase (EC 5.4.2.1, 5.4.2.4), encoded by Dde_0736 or Dde_1757 or Dde_2732 or Dde_3004 or Dde_3550 or MetaCyc_GH1L_435_MONOMER or MetaCyc_GH1L_626_MONOMER or MetaCyc_GH1L_3164_MONOMER or MetaCyc_GH1L_1542_MONOMER or MetaCyc_GH1L_2446_MONOMER. KEGG R01518.
- H2O + phosphoenolpyruvate <-> 2-phospho-D-glycerate in the intracellular. 2-phospho-D-glycerate hydro-lyase (phosphoenolpyruvate-forming) (EC 4.2.1.11), encoded by Dde_0295 or MetaCyc_GH1L_245_MONOMER. KEGG R00658.
- 3-phosphonato-D-glyceroyl phosphate(4-) + ADP <-> 3-phospho-D-glycerate + ATP in the intracellular. ATP:3-phospho-D-glycerate 1-phosphotransferase (EC 2.7.2.3), encoded by Dde_2630 or MetaCyc_GH1L_2354_MONOMER. KEGG R01512.
- H2O + NADP(+) + acetaldehyde <-> 2 H(+) + acetate + NADPH in the intracellular. Acetaldehyde:NADP+ oxidoreductase (EC 1.2.1.3, 1.2.1.4, 1.2.1.5), encoded by Dde_3121. KEGG R00711.
- H2O + acetaldehyde + NAD(+) <-> 2 H(+) + NADH(2-) + acetate in the intracellular. Acetaldehyde:NAD+ oxidoreductase (EC 1.17.1.4, 1.2.1.18, 1.2.1.19, 1.2.1.21, 1.2.1.22, 1.2.1.24, 1.2.1.28, 1.2.1.3, 1.2.1.31, 1.2.1.32, 1.2.1.36, 1.2.1.39, 1.2.1.41, 1.2.1.46, 1.2.1.47, 1.2.1.48, 1.2.1.5, 1.2.1.69, 1.2.1.8, 1.5.1.12), encoded by Dde_3121. KEGG R00710.
- diphosphate(3-) + AMP + acetyl-CoA(4-) <-> CoA + acetate + ATP in the intracellular. Acetate:CoA ligase (AMP-forming) (EC 6.2.1.1), encoded by Dde_2317 or Dde_2823 or Dde_3207 or MetaCyc_GH1L_2518_MONOMER or MetaCyc_GH1L_2863_MONOMER. KEGG R00235.
- CoA + acetate + ATP <-> acetyl-CoA(4-) + ADP + phosphate in the intracellular. Acetate:CoA ligase (ADP-forming) (EC 6.2.1.13), encoded by Dde_2317 or Dde_2823 or Dde_3207 or MetaCyc_GH1L_2864_MONOMER. KEGG R00229.
- H(+) + CO(2) + reduced ferredoxin + acetyl-CoA(4-) <-> CoA + oxidized ferredoxin + pyruvate in the intracellular. pyruvate:ferredoxin 2-oxidoreductase (CoA-acetylating) (EC 1.2.7.-, 1.2.7.1), encoded by Dde_1273 or Dde_1690 or Dde_3039 or Dde_3055 or Dde_3282 or Dde_3237 or MetaCyc_GH1L_34_MONOMER. KEGG R01196.
- pyruvate + ATP <-> H(+) + ADP + phosphoenolpyruvate in the intracellular. ATP:pyruvate 2-O-phosphotransferase (EC 2.7.1.40), encoded by Dde_1032 or Dde_1439 or Dde_0604 or Dde_2080 or MetaCyc_GH1L_893_MONOMER. KEGG R00200.
- H(+) + H(+) + pyruvate + Thiamine diphosphate <-> CO(2) + 2-Hydroxyethyl-ThPP in the intracellular. pyruvate:thiamin diphosphate acetaldehydetransferase (decarboxylating) (EC 1.2.4.1, 2.2.1.6, 4.1.1.1), encoded by Dde_0398 or Dde_0399 or Dde_2167 or Dde_2168 or Dde_3130 or Dde_1690. KEGG R00014.
- H(+) + [Dihydrolipoyllysine-residue acetyltransferase] S-acetyldihydrolipoyllysine + Thiamine diphosphate <-> 2-Hydroxyethyl-ThPP + Enzyme N6-(lipoyl)lysine in the intracellular. R03270 (EC 1.2.4.1), encoded by Dde_1690. KEGG R03270.
- H(+) + NADH(2-) + Enzyme N6-(lipoyl)lysine <-> dihydrolipoylprotein + NAD(+) in the intracellular. enzyme N6-(dihydrolipoyl)lysine:NAD+ oxidoreductase (EC 1.8.1.4), encoded by Dde_1690 or Dde_0043 or Dde_0044 or Dde_0045 or Dde_0046 or Dde_1637 or Dde_1638 or Dde_1639 or Dde_1792 or Dde_1793 or Dde_4026. KEGG R07618.
- dihydrolipoylprotein + acetyl-CoA(4-) <-> CoA + [Dihydrolipoyllysine-residue acetyltransferase] S-acetyldihydrolipoyllysine in the intracellular. acetyl-CoA:enzyme N6-(dihydrolipoyl)lysine S-acetyltransferase (EC 2.3.1.12), encoded by Dde_1690. KEGG R02569.
- H(+) + NADH(2-) + acetaldehyde <-> ethanol + NAD(+) in the intracellular. ethanol:NAD+ oxidoreductase (EC 1.1.1.1, 1.1.1.6, 1.1.1.71, 1.1.1.78), encoded by Dde_3062 or Dde_3126 or Dde_3523 or Dde_3534 or MetaCyc_GH1L_2928_MONOMER. KEGG R00754.
- H(+) + NADPH + acetaldehyde <-> ethanol + NADP(+) in the intracellular. Ethanol:NADP+ oxidoreductase (EC 1.1.1.1, 1.1.1.184, 1.1.1.191, 1.1.1.2, 1.1.1.21, 1.1.1.215, 1.1.1.263, 1.1.1.265, 1.1.1.283, 1.1.1.71, 1.1.1.72, 1.1.1.79, 1.1.1.91), encoded by Dde_3062 or Dde_3126 or Dde_3523 or Dde_3534 or MetaCyc_GH1L_37_MONOMER. KEGG R00746.
- 2 H(+) + 2 ferrocytochrome c + acetaldehyde <-> 2 ferricytochrome c + ethanol in the intracellular. ethanol:cytochrome c oxidoreductase (EC 1.1.2.8), encoded by Dde_3062 or Dde_3126 or Dde_3523 or Dde_3534. KEGG R05198.
- 2 H(+) + 2 a reduced cytochrome cL + acetaldehyde <-> ethanol + 2 Cytochrome cL in the intracellular. ethanol:cytochrome c oxidoreductase (EC 1.1.2.7), encoded by Dde_3062 or Dde_3126 or Dde_3523 or Dde_3534. KEGG R09127.
- H(+) + D-fructofuranose 1,6-bisphosphate(4-) + ADP <-> ATP + beta-D-fructofuranose 6-phosphate(2-) in the intracellular. ATP:D-fructose-6-phosphate 1-phosphotransferase (EC 2.7.1.11), encoded by Dde_1589 or Dde_1796 or Dde_2069 or MetaCyc_GH1L_1390_MONOMER. KEGG R00756, R04779.
- H2O + D-fructofuranose 1,6-bisphosphate(4-) <-> beta-D-fructofuranose 6-phosphate(2-) + phosphate in the intracellular. D-Fructose-1,6-bisphosphate 1-phosphohydrolase (EC 3.1.3.11), encoded by Dde_1796 or Dde_2069 or Dde_1589 or MetaCyc_GH1L_1583_MONOMER or MetaCyc_GH1L_1847_MONOMER. KEGG R00762, R04780.
- beta-D-fructofuranose 6-phosphate(2-) <-> alpha-D-glucose 6-phosphate(2-) in the intracellular. alpha-D-Glucose 6-phosphate ketol-isomerase (EC 5.3.1.9), encoded by Dde_3597. KEGG R02740.
- alpha-D-glucose 6-phosphate(2-) <-> alpha-D-glucose 1-phosphate(2-) in the intracellular. alpha-D-Glucose 1-phosphate 1,6-phosphomutase (EC 5.4.2.10, 5.4.2.2, 5.4.2.5, 5.4.2.6, 5.4.2.8), encoded by Dde_1695 or Dde_2945 or MetaCyc_GH1L_2617_MONOMER or MetaCyc_GH1L_1489_MONOMER. KEGG R00959.
- alpha-D-glucose 6-phosphate(2-) <-> beta-D-glucose 6-phosphate(2-) in the intracellular. alpha-D-Glucose 6-phosphate ketol-isomerase (EC 5.1.3.15, 5.3.1.9), encoded by Dde_3597. KEGG R02739.
- beta-D-fructofuranose 6-phosphate(2-) <-> beta-D-glucose 6-phosphate(2-) in the intracellular. D-glucose-6-phosphate aldose-ketose-isomerase (EC 5.3.1.9), encoded by Dde_3597 or MetaCyc_GH1L_3205_MONOMER. KEGG R00771, R03321.
- H(+) + beta-D-glucose 6-phosphate(2-) + ADP <-> beta-D-glucose + ATP in the intracellular. ATP:beta-D-glucose 6-phosphotransferase (EC 2.7.1.1, 2.7.1.2), encoded by Dde_1461 or MetaCyc_GH1L_1266_MONOMER. KEGG R01600.
- beta-D-glucose <-> alpha-D-glucose in the intracellular. D-glucose 1-epimerase (EC 5.1.3.3), encoded by Dde_3655. KEGG R01602.
- H(+) + alpha-D-glucose 6-phosphate(2-) + ADP <-> ATP + alpha-D-glucose in the intracellular. ATP:alpha-D-glucose 6-phosphotransferase (EC 2.7.1.1, 2.7.1.2), encoded by Dde_1461. KEGG R01786.
- H2O + alpha-D-glucose 6-phosphate(2-) <-> phosphate + alpha-D-glucose in the intracellular. alpha-D-Glucose 6-phosphate phosphohydrolase (EC 3.1.3.9), encoded by Dde_1461. KEGG R01788.
- an oligophosphate + alpha-D-glucose <-> an oligophosphate + alpha-D-glucose 6-phosphate(2-) in the intracellular. Polyphosphate:D-glucose 6-phosphotransferase (EC 2.7.1.63), encoded by Dde_1461. KEGG R02189.
- beta-D-glucose + an oligophosphate <-> an oligophosphate + beta-D-glucose 6-phosphate(2-) in the intracellular. Polyphosphate:D-glucose 6-phosphotransferase (EC 2.7.1.63), encoded by Dde_1461. KEGG R02187.
- H(+) + AMP + beta-D-glucose 6-phosphate(2-) <-> beta-D-glucose + ADP in the intracellular. ADP:D-glucose 6-phosphotransferase (EC 2.7.1.147), encoded by Dde_1461. KEGG R09086.
- H(+) + AMP + alpha-D-glucose 6-phosphate(2-) <-> ADP + alpha-D-glucose in the intracellular. ADP:D-glucose 6-phosphotransferase (EC 2.7.1.147), encoded by Dde_1461. KEGG R09085.
- H(+) + AMP + D-fructofuranose 1,6-bisphosphate(4-) <-> ADP + beta-D-fructofuranose 6-phosphate(2-) in the intracellular. ADP:D-fructose-6-phosphate 1-phosphotransferase (EC 2.7.1.146), encoded by Dde_1589 or Dde_1796 or Dde_2069. KEGG R05805, R09084.
- H(+) + 2,3-bisphosphonato-D-glycerate(5-) <-> 3-phosphonato-D-glyceroyl phosphate(4-) in the intracellular. 3-phospho-D-glycerate 1,2-phosphomutase (EC 5.4.2.1, 5.4.2.4), encoded by MetaCyc_GH1L_2676_MONOMER. KEGG R01662.

Genes: Dde_2341, Dde_3489, Dde_3490, Dde_3502, MetaCyc_GH1L_2095_MONOMER, MetaCyc_GH1L_3110_MONOMER, MetaCyc_GH1L_3111_MONOMER, MetaCyc_GH1L_3119_MONOMER, Dde_3121, Dde_3062, Dde_3126, Dde_3523, Dde_3534, MetaCyc_GH1L_2928_MONOMER, Dde_1032, Dde_1439, Dde_0604, Dde_2080, MetaCyc_GH1L_893_MONOMER, Dde_0295, MetaCyc_GH1L_245_MONOMER, Dde_0736, Dde_1757, Dde_2732, Dde_3004, Dde_3550, MetaCyc_GH1L_435_MONOMER, MetaCyc_GH1L_626_MONOMER, MetaCyc_GH1L_3164_MONOMER, MetaCyc_GH1L_1542_MONOMER, MetaCyc_GH1L_2446_MONOMER, Dde_2342, Dde_3736, MetaCyc_GH1L_2096_MONOMER, MetaCyc_GH1L_3330_MONOMER, Dde_1989, MetaCyc_GH1L_1769_MONOMER, Dde_1589, Dde_1796, Dde_2069, MetaCyc_GH1L_1390_MONOMER, MetaCyc_GH1L_1583_MONOMER, MetaCyc_GH1L_1847_MONOMER, Dde_3597, Dde_1695, Dde_2945, MetaCyc_GH1L_2617_MONOMER, MetaCyc_GH1L_1489_MONOMER, MetaCyc_GH1L_3205_MONOMER, Dde_1461, MetaCyc_GH1L_1266_MONOMER, Dde_3655, Dde_1690, Dde_0043, Dde_0044, Dde_0045, Dde_0046, Dde_1637, Dde_1638, Dde_1639, Dde_1792, Dde_1793, Dde_4026, Dde_2630, MetaCyc_GH1L_2354_MONOMER, Dde_2460, Dde_2943, Dde_2317, Dde_2823, Dde_3207, MetaCyc_GH1L_2518_MONOMER, MetaCyc_GH1L_2863_MONOMER, Dde_0398, Dde_0399, Dde_2167, Dde_2168, Dde_3130, Dde_1273, Dde_3039, Dde_3055, Dde_3282, Dde_3237, MetaCyc_GH1L_34_MONOMER, MetaCyc_GH1L_37_MONOMER, MetaCyc_GH1L_2864_MONOMER, MetaCyc_GH1L_2676_MONOMER